C_acetobutylicum (DriesClose/Validation-PaRMMoSaHN): PEPTIDOGLYCANSYN-PWY2
Organism: an organism or community that the file does not name
14 reactions and 12 genes.

- L-Glutamate ⇌ D-Glutamate in the cytosol. glutamate racemase (EC 5.1.1.3), encoded by BCPNCO_16615.
- ATP + D-Glutamate + UDP-N-acetylmuramoyl-L-alanine → Phosphate + H+ + ADP + UDP-N-acetylmuramoyl-L-alanyl-D-glutamate in the cytosol. UDP-N-acetylmuramoyl-L-alanine:D-glutamate ligase(ADP-forming) (EC 6.3.2.9), encoded by BCPNCO_16315.
- ATP + meso-2,6-Diaminopimelate + UDP-N-acetylmuramoyl-L-alanyl-D-glutamate → Phosphate + H+ + ADP + UDP-N-acetylmuramoyl-L-alanyl-D-gamma-glutamyl-meso-2-6-diaminopimelate in the cytosol. UDP-N-acetylmuramoyl-L-alanyl-D-glutamate:(L)-meso-2,6-diaminoheptanedioate gamma-ligase (ADP-forming) (EC 6.3.2.13), encoded by BCPNCO_10930 or BCPNCO_14420.
- ATP + Ala-Ala + UDP-N-acetylmuramoyl-L-alanyl-D-gamma-glutamyl-meso-2-6-diaminopimelate → Phosphate + H+ + ADP + UDP-N-acetylmuramoyl-L-alanyl-D-glutamyl-6-carboxy-L-lysyl-D-alanyl- D-alanine in the cytosol. UDP-N-acetylmuramoyl-L-alanyl-D-glutamyl-meso-2,6-diaminoheptanedioate:D-alanyl-D-alanine ligase(ADP-forming) (EC 6.3.2.10), encoded by BCPNCO_10925.
- Undecaprenylphosphate + UDP-N-acetylmuramoyl-L-alanyl-D-glutamyl-6-carboxy-L-lysyl-D-alanyl- D-alanine ⇌ UMP + Undecaprenyl-diphospho-N-acetylmuramoyl-L-alanyl-D-glutamyl-meso-2-6-diaminopimeloyl-D-alanyl-D-alanine in the cytosol. UDP-N-acetylmuramoyl-L-alanyl-gamma-D-glutamyl-meso-2,6-diaminopimeloyl-D-alanyl-D-alanine:undecaprenyl-phosphate phospho-N-acetylmuramoyl-pentapeptide-transferase (EC 2.7.8.13), encoded by BCPNCO_10920.
- Undecaprenylphosphate + UDPMurAc(oyl-L-Ala-D-gamma-Glu-L-Lys-D-Ala-D-Ala) ⇌ UMP + MurAc(oyl-L-Ala-D-gamma-Glu-L-Lys-D-Ala-D-Ala)-diphospho- undecaprenol in the cytosol. UDPMurAc(oyl-L-Ala-D-gamma-Glu-L-Lys-D-Ala-D-Ala):undecaprenyl-phosphate phospho-N-acetylmuramoyl-pentapeptide-transferase (EC 2.7.8.13), encoded by BCPNCO_10920.
- UDP-N-acetylglucosamine + MurAc(oyl-L-Ala-D-gamma-Glu-L-Lys-D-Ala-D-Ala)-diphospho- undecaprenol ⇌ UDP + Undecaprenyl-diphospho-N-acetylmuramoyl-(N-acetylglucosamine)-L-alanyl-gamma-D-glutamyl-L-lysyl-D-alanyl-D-alanine in the cytosol. UDP-N-acetyl-D-glucosamine:N-acetyl-alpha-D-muramyl(oyl-L-Ala-gamma-D-Glu-L-Lys-D-Ala-D-Ala)-diphosphoundecaprenol 4-beta-N-acetylglucosaminlytransferase (EC 2.4.1.227), encoded by BCPNCO_11435.
- UDP-N-acetylglucosamine + Undecaprenyl-diphospho-N-acetylmuramoyl-L-alanyl-D-glutamyl-meso-2-6-diaminopimeloyl-D-alanyl-D-alanine ⇌ UDP + Undecaprenyl-diphospho-N-acetylmuramoyl--N-acetylglucosamine-L-ala-D-glu-meso-2-6-diaminopimeloyl-D-ala-D-ala in the cytosol. UDP-N-acetyl-D-glucosamine:undecaprenyl-diphospho-N-acetylmuramoyl-L-alanyl-gamma-D-glutamyl-meso-2,6-diaminopimeloyl-D-alanyl-D-alanine 4-beta-N-acetylglucosaminlytransferase (EC 2.4.1.227), encoded by BCPNCO_11435.
- Phosphoenolpyruvate + UDP-N-acetylglucosamine → Phosphate + UDP-N-acetylglucosamine enolpyruvate in the cytosol. Phosphoenolpyruvate:UDP-N-acetyl-D-glucosamine 1-carboxyvinyl-transferase (EC 2.5.1.7), encoded by BCPNCO_14650 or BCPNCO_18065.
- H+ + NADH + UDP-N-acetylglucosamine enolpyruvate → NAD + UDP-MurNAc in the cytosol. UDP-N-acetylmuramate:NADP+ oxidoreductase (EC 1.3.1.98, 1.1.1.158), encoded by BCPNCO_02790.
- ATP + L-Alanine + UDP-MurNAc → Phosphate + H+ + ADP + UDP-N-acetylmuramoyl-L-alanine in the cytosol. UDP-N-acetylmuramate:L-alanine ligase (ADP-forming) (EC 6.3.2.8), encoded by BCPNCO_16485.
- H+ + NADPH + UDP-N-acetylglucosamine enolpyruvate → NADP + UDP-MurNAc in the cytosol. UDP-N-acetylmuramate:NADP+ oxidoreductase (EC 1.3.1.98, 1.1.1.158), encoded by BCPNCO_02790.
- ATP + 2 D-Alanine → Phosphate + H+ + ADP + Ala-Ala in the cytosol. D-AlanineD-Alanine ligase (ADP-forming) (EC 6.3.2.4), encoded by BCPNCO_14815.
- ATP + Ala-Ala + UDP-N-acetylmuramoyl-L-alanyl-D-glutamyl-L-lysine → Phosphate + H+ + ADP + UDP-N-acetylmuramoyl-L-alanyl-D-glutamyl-L-lysyl-D-alanyl-D-alanine in the cytosol. UDP-N-acetylmuramoyl-L-alanyl-D-glutamyl-L-lysine:alanyl-D-alanine ligase (ADP-forming) (EC 6.3.2.10), encoded by BCPNCO_10925.

Genes: BCPNCO_16615, BCPNCO_14650, BCPNCO_18065, BCPNCO_14815, BCPNCO_16315, BCPNCO_10930, BCPNCO_14420, BCPNCO_02790, BCPNCO_16485, BCPNCO_10925, BCPNCO_11435, BCPNCO_10920